One subsystem of AGORA2 Escherichia coli SE15, a genome-scale metabolic model of Escherichia coli SE15, version 2.01: 6 reactions and 4 genes.

- L-ascorbate-6-phosphate + Water → 3-keto-L-gulonate-6-phosphate + proton in the cytosol. L-ascorbate 6-phosphate lactonase (EC 3.1.1.-), encoded by ECSF_RS21700. MetaNetX MNXR68413.
- D-Galactarate → 5-Dehydro-4-deoxy-D-glucarate + Water in the cytosol. galactarate dehydratase (EC 4.2.1.42), encoded by ECSF_RS15800. MetaNetX MNXR2498.
- 5-Dehydro-4-deoxy-D-glucarate → 2-Hydroxy-3-oxopropanoate + Pyruvate in the cytosol. 5-dehydro-4-deoxyglucarate aldolase (EC 4.1.2.20), encoded by ECSF_RS15790. MetaNetX MNXR2674.
- 2-Hydroxy-3-oxopropanoate + Pyruvate ⇌ 2-Dehydro-3-deoxy-D-glucarate in the cytosol. 2-dehydro-3-deoxyglucarate aldolase (EC 4.1.2.20), encoded by ECSF_RS15790. MetaNetX MNXR6097.
- D-glucarate(2-) → 5-Dehydro-4-deoxy-D-glucarate + Water in the cytosol. glucarate dehydratase (EC 4.2.1.40), encoded by ECSF_RS13785. MetaNetX MNXR2675.
- D-glucarate(2-) → 2-Dehydro-3-deoxy-D-glucarate + Water in the cytosol. D-glucarate hydro-lyase (EC 4.2.1.40), encoded by ECSF_RS13785. MetaNetX MNXR17798.

Subsystem: Ascorbate and aldarate metabolism